One subsystem of Graphocephala_iNA629 (na423/Hemipteran.models), a genome-scale metabolic model of an organism or community that the file does not name: 14 reactions.
The model file names no subsystems; reactions are grouped by the subsystem or pathway that their identifiers have in BiGG, VMH, KEGG or MetaCyc, so a group may be only a fragment of its pathway.

Boundary reactions, extracellular, leaves the system: Formate; Glycolaldehyde; Methanol; Acetate; CO2.
Boundary reactions, extracellular, both ways: H+; O2; H2O; Fe2+; Phosphate; Sulfate; Ammonium; D-Fructose; Glycine.

Subsystem: Exchange/demand reaction